paer (cdanielmachado/carveme): Aromatic Acid Breakdown
Organism: Pseudomonas aeruginosa PAO1
3 reactions and 6 genes.
The model file names no subsystems; reactions are grouped by the subsystem or pathway that their identifiers have in BiGG, VMH, KEGG or MetaCyc, so a group may be only a fragment of its pathway.

reaction | equation | compartment | EC | gene rule | PMID
3HOXPACt2pp: HPA permease | H+ [periplasm] + 3 Hydroxyphenylacetic acid [periplasm] → H+ [cytosol] + 3 Hydroxyphenylacetic acid [cytosol] | several | - | PA3757 or PA4126 | -
3HPAOX: HPA monooxygenase | H+ + Nicotinamide adenine dinucleotide - reduced + O2 + 3 Hydroxyphenylacetic acid → H2O + Nicotinamide adenine dinucleotide + 3-4-Dihydroxyphenylacetate | cytosol | 1.14.14.9 | hpaC [PA4092] or (hpaA [PA4091] and hpaC [PA4092]) | -
PACt1: Phenylacetic acid transport via outer membrane porin | Phenylacetic acid [extracellular space] ⇌ Phenylacetic acid [periplasm] | several | - | PA4137 or PA5149 | -